Cardiolipin Biosynthesis CL(i-12:0/i-18:0/i-19:0/i-16:0) (SMP0053245, PW054153)

Organism: Homo sapiens
Category: Disease

Summary:
Cardiolipin (CL) is an important component of the inner mitochondrial membrane where it constitutes about 20% of the total lipid composition. It is essential for the optimal function of numerous enzymes that are involved in mitochondrial energy metabolism. (Wikipedia) Cardiolipin biosynthesis occurs mainly in the mitochondria, but there also exists an alternative synthesis route for CDP-diacylglycerol that takes place in the endoplasmic reticulum. This second route may supplement this pathway. All membrane-localized enzymes are coloured dark green in the image. First, dihydroxyacetone phosphate (or glycerone phosphate) from glycolysis is used by the cytosolic enzyme glycerol-3-phosphate dehydrogenase [NAD(+)] to synthesize sn-glycerol 3-phosphate. Second, the mitochondrial outer membrane enzyme glycerol-3-phosphate acyltransferase esterifies an acyl-group to the sn-1 position of sn-glycerol 3-phosphate to form 1-acyl-sn-glycerol 3-phosphate (lysophosphatidic acid or LPA). Third, the enzyme 1-acyl-sn-glycerol-3-phosphate acyltransferase converts LPA into phosphatidic acid (PA or 1,2-diacyl-sn-glycerol 3-phosphate) by esterifying an acyl-group to the sn-2 position of the glycerol backbone. PA is then transferred to the inner mitochondrial membrane to continue cardiolipin synthesis. Fourth, magnesium-dependent phosphatidate cytidylyltransferase catalyzes the conversion of PA into CDP-diacylglycerol. Fifth, CDP-diacylglycerol--glycerol-3-phosphate 3-phosphatidyltransferase synthesizes phosphatidylglycerophosphate (PGP). Sixth, phosphatidylglycerophosphatase and protein-tyrosine phosphatase dephosphorylates PGP to form phosphatidylglycerol (PG). Last, cardiolipin synthase catalyzes the synthesis of cardiolipin by transferring a phosphatidyl group from a second CDP-diacylglycerol to PG. It requires a divalent metal cation cofactor. Newly synthesized cardiolipins undergo remodeling, a process carried out by the enzyme tafazzin. A mutated tafazzin gene disrupts this post-synthetic remodeling and causes Barth syndrome (BTHS), an X-linked human disease (PMID: 16973164). BTHS patients seem to lack acyl specificity and consequently, many potential cardiolipin species can exist (PMID: 16226238).

Steps:
1. NADH + Dihydroxyacetone phosphate + Hydrogen Ion => NAD + Glycerol 3-phosphate; catalyst: Glycerol-3-phosphate dehydrogenase [NAD(+)], cytoplasmic (GPD1)
2. Isododecanoyl-CoA + Glycerol 3-phosphate => Coenzyme A + LPA(i-12:0/0:0); catalyst: Glycerol-3-phosphate acyltransferase 1, mitochondrial (GPAM)
3. LPA(i-12:0/0:0) + Isooctadecanoyl-CoA => Coenzyme A + PA(i-12:0/i-18:0); catalyst: 1-acyl-sn-glycerol-3-phosphate acyltransferase epsilon (AGPAT5)
4. Cytidine triphosphate + PA(i-12:0/i-18:0) => CDP-DG(i-12:0/i-18:0) + Pyrophosphate; catalyst: Phosphatidate cytidylyltransferase 2 (CDS2); EC 2.7.7.41
5. CDP-DG(i-12:0/i-18:0) + Glycerol 3-phosphate => Cytidine monophosphate + PGP(i-12:0/i-18:0); catalyst: CDP-diacylglycerol--glycerol-3-phosphate 3-phosphatidyltransferase, mitochondrial (PGS1); EC 2.7.8.5
6. Water + PGP(i-12:0/i-18:0) => PG(i-12:0/i-18:0) + Phosphate; catalyst: Phosphatidylglycerophosphatase and protein-tyrosine phosphatase 1 (PTPMT1)
7. CDP-DG(i-19:0/i-16:0) + PG(i-12:0/i-18:0) => Cytidine monophosphate + CL(i-12:0/i-18:0/i-19:0/i-16:0); catalyst: Cardiolipin synthase (CRLS1)

Linked pathways:
Glycolysis via Dihydroxyacetone phosphate

Proteins:
Phosphatidate cytidylyltransferase 2 (CDS2, O95674); Cardiolipin synthase (CRLS1, Q9UJA2); CDP-diacylglycerol--glycerol-3-phosphate 3-phosphatidyltransferase, mitochondrial (PGS1, Q32NB8); Glycerol-3-phosphate acyltransferase 1, mitochondrial (GPAM, Q9HCL2); Glycerol-3-phosphate dehydrogenase [NAD(+)], cytoplasmic (GPD1, P21695); Phosphatidylglycerophosphatase and protein-tyrosine phosphatase 1 (PTPMT1, Q8WUK0); 1-acyl-sn-glycerol-3-phosphate acyltransferase epsilon (AGPAT5, Q9NUQ2)

Metabolites:
CDP-DG(i-12:0/i-18:0); CDP-DG(i-19:0/i-16:0); CL(i-12:0/i-18:0/i-19:0/i-16:0); Coenzyme A; Cytidine monophosphate; Cytidine triphosphate; Dihydroxyacetone phosphate; Glycerol 3-phosphate; Hydrogen Ion; Isododecanoyl-CoA; Isooctadecanoyl-CoA; LPA(i-12:0/0:0); NAD; NADH; PA(i-12:0/i-18:0); PG(i-12:0/i-18:0); PGP(i-12:0/i-18:0); Phosphate; Pyrophosphate; Water

References:
PMID 16678169, PMID 21173190, PMID 22409430, PMID 18238778, PMID 16460752, PMID 24549054, PMID 7772607, PMID 14702039, PMID 17974005